One subsystem of 146827.6 (emmamglass/ProbioticsAndWomensHealth), a genome-scale metabolic model of Corynebacterium simulans: 7 reactions and 8 genes.
The model file names no subsystems; reactions are grouped by the subsystem or pathway that their identifiers have in BiGG, VMH, KEGG or MetaCyc, so a group may be only a fragment of its pathway.
The model names genes by KEGG entries, such as csp:WM42_1480. These are probably homologs, not this organism's own genes.

1. Catechol:oxygen 2,3-oxidoreductase(decyclizing), EC 1.13.11.2
   Catechol + O2 => 2-Hydroxymuconic semialdehyde + H+  (cytosol)
   Genes: csp:WM42_1480

2. 2,3-dihydroxybenzenesulfonate 2,3-dioxygenase, EC 1.13.11.2
   3-Sulfocatechol + H2O + O2 => 2-Hydroxymuconate + 2 H+ + Sulfite  (cytosol)
   Genes: csp:WM42_1480

3. 4-Carboxymethylbut-3-en-4-olide enol-lactonohydrolase, EC 3.1.1.24
   3-oxoadipate-enol-lactone + H2O <=> 3-Oxoadipate + H+  (cytosol)
   Genes: mgi:Mflv_1348

4. 3-hydroxypimeloyl-CoA:NAD+ oxidoreductase, EC 1.1.1.259
   3-Hydroxypimelyl-CoA + NAD <=> 3-Ketopimelyl-CoA + NADH + H+  (cytosol)
   Genes: cbw:RR42_s3042 or csp:WM42_0770

5. dicarboxylate 3oxoacyl-coa thiolase (c7:0), EC 2.3.1.-
   CoA + 3-Ketopimelyl-CoA <=> Acetyl-CoA + Glutaryl-CoA  (cytosol)
   Genes: cef:CE0673

6. (S)-3-Hydroxybutanoyl-CoA:NADP+ oxidoreductase, EC 1.1.1.157
   NADPH + H+ + Acetoacetyl-CoA <=> NADP + (S)-3-Hydroxybutyryl-CoA  (cytosol)
   Genes: csp:WM42_1535

7. 2-Hydroxy-4-oxobutane-1,2,4-tricarboxylate 2,3-hydro-lyase, EC 4.2.1.83
   4-Carboxy-4-hydroxy-2-oxoadipate <=> 4-Oxalomesaconate + H2O  (cytosol)
   Genes: mpc:Mar181_0340 or pmad:BAY61_13635

Genes: csp:WM42_1480, mgi:Mflv_1348, cbw:RR42_s3042, csp:WM42_0770, csp:WM42_1535, mpc:Mar181_0340, pmad:BAY61_13635, cef:CE0673

Subsystem: Benzoate degradation